One subsystem of Model Exported from COBRA Toolbox (emilpaulitz/PCM), a genome-scale metabolic model of an organism or community that the file does not name: 48 reactions and 16 genes.

1. ATP:L-aspartate 4-phosphotransferase, EC 2.7.2.4
   Adenosine 5-triphosphate + Aspartate + 69.165 prot_G00362 -> Adenosine 5-diphosphate + Aspartyl-4-phosphate  (chloroplast)
   Genes: ATTanz_1_1G37820

2. L-Aspartate-4-semialdehyde:NADP+ oxidoreductase (phosphorylating) (reversible), EC 1.2.1.11
   Nicotinamide adenine dinucleotide phosphate - reduced + H+, proton + Aspartyl-4-phosphate + 0.447034 prot_standard -> Nicotinamide adenine dinucleotide phosphate + Orthophosphate + Aspartate 4-semialdehyde  (chloroplast)

3. L-Homoserine:NAD+ oxidoreductase (reversible), EC 1.1.1.3
   Nicotinamide adenine dinucleotide - reduced + H+, proton + Aspartate 4-semialdehyde + 0.155816 prot_G00362 -> Homoserine + Nicotinamide adenine dinucleotide  (chloroplast)
   Genes: ATTanz_1_1G37820

4. H-Ser kinase, EC 2.7.1.39
   Adenosine 5-triphosphate + Homoserine + 0.216762 prot_G00448 -> Adenosine 5-diphosphate + H+, proton + O-Phosphohomoserine  (chloroplast)
   Genes: ATTanz_1_2G17570

5. L-Cysteine:2-oxoglutarate aminotransferase, EC 2.6.1.1
   alpha-Ketoglutarate, 2-Oxoglutarate + H+, proton + Cysteine + 0.0205236 prot_G00500 -> Glutamate + Mercaptopyruvate  (chloroplast)
   Genes: ATTanz_1_2G22260

6. L-Cysteine:2-oxoglutarate aminotransferase (reversible), EC 2.6.1.1
   Glutamate + Mercaptopyruvate + 0.0205236 prot_G00500 -> alpha-Ketoglutarate, 2-Oxoglutarate + H+, proton + Cysteine  (chloroplast)
   Genes: ATTanz_1_2G22260

7. L-Cysteine:2-oxoglutarate aminotransferase, EC 2.6.1.1
   alpha-Ketoglutarate, 2-Oxoglutarate + H+, proton + Cysteine + 0.0206248 prot_G01112 -> Glutamate + Mercaptopyruvate  (chloroplast)
   Genes: ATTanz_1_4G39110

8. L-Cysteine:2-oxoglutarate aminotransferase (reversible), EC 2.6.1.1
   Glutamate + Mercaptopyruvate + 0.0206248 prot_G01112 -> alpha-Ketoglutarate, 2-Oxoglutarate + H+, proton + Cysteine  (chloroplast)
   Genes: ATTanz_1_4G39110

9. 3-Phosphoserine:2-oxoglutarate aminotransferase, EC 2.6.1.52
   alpha-Ketoglutarate, 2-Oxoglutarate + O-Phosphoserine + 0.746573 prot_G00534 -> Glutamate + 3-Phosphohydroxypyruvate  (chloroplast)
   Genes: ATTanz_1_2G17910

10. 3-Phosphoserine:2-oxoglutarate aminotransferase (reversible), EC 2.6.1.52
   Glutamate + 3-Phosphohydroxypyruvate + 0.746573 prot_G00534 -> alpha-Ketoglutarate, 2-Oxoglutarate + O-Phosphoserine  (chloroplast)
   Genes: ATTanz_1_2G17910

11. 3-Phosphoserine:2-oxoglutarate aminotransferase, EC 2.6.1.52
   alpha-Ketoglutarate, 2-Oxoglutarate + O-Phosphoserine + 0.757722 prot_G01038 -> Glutamate + 3-Phosphohydroxypyruvate  (chloroplast)
   Genes: ATTanz_1_4G42750

12. 3-Phosphoserine:2-oxoglutarate aminotransferase (reversible), EC 2.6.1.52
   Glutamate + 3-Phosphohydroxypyruvate + 0.757722 prot_G01038 -> alpha-Ketoglutarate, 2-Oxoglutarate + O-Phosphoserine  (chloroplast)
   Genes: ATTanz_1_4G42750

13. O-phospho-L-serine:hydrogen-sulfide 2-amino-2-carboxyethyltransferase, EC 2.5.1.47
   H+, proton + O-Phosphoserine + Hydrosulfide + 0.0582189 prot_G00520 -> Orthophosphate + Cysteine  (chloroplast)
   Genes: ATTanz_1_2G42990

14. CTH synthase, EC 2.5.1.48
   Cysteine + O-Phosphohomoserine + 0.114151 prot_G00663 -> Orthophosphate + Cystathionine  (chloroplast)
   Genes: ATTanz_1_3G10130

15. L-serine hydro-lyase (adding homocysteine; L-cystathionine-forming) (reversible), EC 4.2.1.22
   H2O, water + Cystathionine + 0.447034 prot_standard -> Homocysteine + Serine  (chloroplast)
   Note: Evidence and GPR from Uniprot or BRENDA

16. L-serine hydro-lyase (adding homocysteine; L-cystathionine-forming), EC 4.2.1.22
   Homocysteine + Serine + 0.447034 prot_standard -> H2O, water + Cystathionine  (chloroplast)
   Note: Evidence and GPR from Uniprot or BRENDA

17. ATP:L-methionine S-adenosyltransferase, EC 2.5.1.6
   H2O, water + Adenosine 5-triphosphate + L-Methionine + 0.447034 prot_standard -> Orthophosphate + Diphosphate, Pyrophosphate + S-Adenosylmethionine  (chloroplast)
   Note: Evidence and GPR from Uniprot or BRENDA

18. S-adenosyl-L-homocysteine hydrolase, EC 3.13.2.1
   H2O, water + Adenosylhomocysteine + 0.447034 prot_standard -> Adenosine + Homocysteine  (chloroplast)
   Note: Evidence and GPR from Uniprot or BRENDA

19. 5-Methyltetrahydropteroyltri-L-glutamate:L-homocysteine S-methyltransferase, EC 2.1.1.14
   5-Methyltetrahydropteroyltri-L-glutamate + Homocysteine + 35.1491 prot_G01229 -> L-Methionine + Tetrahydropteroyltri-L-glutamate  (chloroplast)
   Genes: ATTanz_1_5G28380

20. O-succinyl-L-homoserine succinate-lyase (deaminating; 2-oxobutanoate-forming), EC 2.5.1.48
   H2O, water + O-Succinyl-L-homoserine + 0.447034 prot_standard -> Succinate + 2-Oxobutanoate + Ammonia  (chloroplast)
   Note: Imported from aragem model, gpr from Uniprot

21. O-succinyl-L-homoserine succinate-lyase (adding cysteine) (reversible), EC 2.5.1.48
   Succinate + Cystathionine + 0.447034 prot_standard -> Cysteine + O-Succinyl-L-homoserine  (chloroplast)
   Note: Imported from aragem model, gpr from Uniprot

22. cysteine racemase, EC 5.1.1.10
   Cysteine + 0.447034 prot_standard -> D-Cysteine  (chloroplast)
   Note: Evidence and GPR from Uniprot or BRENDA

23. D-cysteine sulfide-lyase (deaminating; pyruvate-forming), EC 4.4.1.15
   H2O, water + D-Cysteine + 0.447034 prot_standard -> Pyruvate + H+, proton + Hydrosulfide + Ammonia  (chloroplast)
   Note: Imported from aragem model, gpr from Uniprot

24. O4-succinyl-L-homoserine:hydrogen sulfide S-(3-amino-3-carboxypropyl)transferase;, EC 2.5.1.48
   H+, proton + O-Succinyl-L-homoserine + Hydrosulfide + 0.447034 prot_standard -> Succinate + Homocysteine  (chloroplast)
   Note: Imported from aragem model, gpr from Uniprot

25. 3-Phospho-D-glycerate:NAD+ 2-oxidoreductase (reversible), EC 1.1.1.95
   Nicotinamide adenine dinucleotide - reduced + H+, proton + 3-Phosphohydroxypyruvate + 0.00622726 prot_G00166 -> 3-Phosphoglycerate + Nicotinamide adenine dinucleotide  (chloroplast)
   Genes: ATTanz_1_1G26380

26. 3-Phospho-D-glycerate:NAD+ 2-oxidoreductase, EC 1.1.1.95
   3-Phosphoglycerate + Nicotinamide adenine dinucleotide + 0.103971 prot_G00166 -> Nicotinamide adenine dinucleotide - reduced + H+, proton + 3-Phosphohydroxypyruvate  (chloroplast)
   Genes: ATTanz_1_1G26380

27. 3-Phospho-D-glycerate:NAD+ 2-oxidoreductase (reversible), EC 1.1.1.95
   Nicotinamide adenine dinucleotide - reduced + H+, proton + 3-Phosphohydroxypyruvate + 0.00581019 prot_G00742 -> 3-Phosphoglycerate + Nicotinamide adenine dinucleotide  (chloroplast)
   Genes: ATTanz_1_3G28670

28. 3-Phospho-D-glycerate:NAD+ 2-oxidoreductase, EC 1.1.1.95
   3-Phosphoglycerate + Nicotinamide adenine dinucleotide + 0.0970074 prot_G00742 -> Nicotinamide adenine dinucleotide - reduced + H+, proton + 3-Phosphohydroxypyruvate  (chloroplast)
   Genes: ATTanz_1_3G28670

29. 3-Phospho-D-glycerate:NAD+ 2-oxidoreductase (reversible), EC 1.1.1.95
   Nicotinamide adenine dinucleotide - reduced + H+, proton + 3-Phosphohydroxypyruvate + 0.00591697 prot_G00970 -> 3-Phosphoglycerate + Nicotinamide adenine dinucleotide  (chloroplast)
   Genes: ATTanz_1_4G41360

30. 3-Phospho-D-glycerate:NAD+ 2-oxidoreductase, EC 1.1.1.95
   3-Phosphoglycerate + Nicotinamide adenine dinucleotide + 0.0987901 prot_G00970 -> Nicotinamide adenine dinucleotide - reduced + H+, proton + 3-Phosphohydroxypyruvate  (chloroplast)
   Genes: ATTanz_1_4G41360

31. L-Homoserine:NAD+ oxidoreductase (reversible), EC 1.1.1.3
   Nicotinamide adenine dinucleotide - reduced + H+, proton + Aspartate 4-semialdehyde + 0.157261 prot_G00982 -> Homoserine + Nicotinamide adenine dinucleotide  (chloroplast)
   Genes: ATTanz_1_4G27060

32. L-Homoserine:NAD+ oxidoreductase, EC 1.1.1.3
   Homoserine + Nicotinamide adenine dinucleotide + 0.155816 prot_G00362 -> Nicotinamide adenine dinucleotide - reduced + H+, proton + Aspartate 4-semialdehyde  (chloroplast)
   Genes: ATTanz_1_1G37820

33. L-homoserine:NADP+ oxidoreductase (reversible), EC 1.1.1.3
   Nicotinamide adenine dinucleotide phosphate - reduced + H+, proton + Aspartate 4-semialdehyde + 0.155816 prot_G00362 -> Nicotinamide adenine dinucleotide phosphate + Homoserine  (chloroplast)
   Genes: ATTanz_1_1G37820

34. L-Homoserine:NAD+ oxidoreductase, EC 1.1.1.3
   Homoserine + Nicotinamide adenine dinucleotide + 0.157261 prot_G00982 -> Nicotinamide adenine dinucleotide - reduced + H+, proton + Aspartate 4-semialdehyde  (chloroplast)
   Genes: ATTanz_1_4G27060

35. L-homoserine:NADP+ oxidoreductase (reversible), EC 1.1.1.3
   Nicotinamide adenine dinucleotide phosphate - reduced + H+, proton + Aspartate 4-semialdehyde + 0.157261 prot_G00982 -> Nicotinamide adenine dinucleotide phosphate + Homoserine  (chloroplast)
   Genes: ATTanz_1_4G27060

36. L-homoserine:NADP+ oxidoreductase, EC 1.1.1.3
   Nicotinamide adenine dinucleotide phosphate + Homoserine + 0.155816 prot_G00362 -> Nicotinamide adenine dinucleotide phosphate - reduced + H+, proton + Aspartate 4-semialdehyde  (chloroplast)
   Genes: ATTanz_1_1G37820

37. succinyl-CoA:L-homoserine O-succinyltransferase, EC 2.3.1.46
   H+, proton + Succinyl-CoA + Homoserine + 0.447034 prot_standard -> O-Succinyl-L-homoserine + Coenzyme A  (chloroplast)

38. succinyl-CoA:L-homoserine O-succinyltransferase (reversible), EC 2.3.1.46
   O-Succinyl-L-homoserine + Coenzyme A + 0.447034 prot_standard -> H+, proton + Succinyl-CoA + Homoserine  (chloroplast)

39. L-homoserine:NADP+ oxidoreductase, EC 1.1.1.3
   Nicotinamide adenine dinucleotide phosphate + Homoserine + 0.157261 prot_G00982 -> Nicotinamide adenine dinucleotide phosphate - reduced + H+, proton + Aspartate 4-semialdehyde  (chloroplast)
   Genes: ATTanz_1_4G27060

40. L-Aspartate-4-semialdehyde:NADP+ oxidoreductase (phosphorylating), EC 1.2.1.11
   Nicotinamide adenine dinucleotide phosphate + Orthophosphate + Aspartate 4-semialdehyde + 0.447034 prot_standard -> Nicotinamide adenine dinucleotide phosphate - reduced + H+, proton + Aspartyl-4-phosphate  (chloroplast)

41. O-succinyl-L-homoserine succinate-lyase (adding cysteine), EC 2.5.1.48
   Cysteine + O-Succinyl-L-homoserine + 0.447034 prot_standard -> Succinate + Cystathionine  (chloroplast)
   Note: Imported from aragem model, gpr from Uniprot

42. O3-acetyl-L-serine:hydrogen-sulfide 2-amino-2-carboxyethyltransferase;, EC 2.5.1.47
   O-Acetyl-L-serine + Hydrosulfide + 0.0414057 prot_G00520 -> Acetate + Cysteine  (chloroplast)
   Genes: ATTanz_1_2G42990

43. L-serine hydro-lyase, EC 4.3.1.17
   Serine + 0.447034 prot_standard -> H2O, water + Dehydroalanine  (chloroplast)
   Note: Evidence and GPR from Uniprot or BRENDA

44. 3-mercaptopyruvate:sulfide sulfurtransferase, EC 2.8.1.2
   Thioredoxin + Mercaptopyruvate + 0.447034 prot_standard -> Pyruvate + 2 H+, proton + Thioredoxin disulfide + Hydrosulfide  (chloroplast)
   Note: Evidence and GPR from Uniprot or BRENDA

45. ATP:L-aspartate 4-phosphotransferase, EC 2.7.2.4
   Adenosine 5-triphosphate + Aspartate + 42.631 prot_G00842 -> Adenosine 5-diphosphate + Aspartyl-4-phosphate  (chloroplast)
   Genes: ATTanz_1_3G11080

46. ATP:L-aspartate 4-phosphotransferase, EC 2.7.2.4
   Adenosine 5-triphosphate + Aspartate + 69.8065 prot_G00982 -> Adenosine 5-diphosphate + Aspartyl-4-phosphate  (chloroplast)
   Genes: ATTanz_1_4G27060

47. ATP:L-aspartate 4-phosphotransferase, EC 2.7.2.4
   Adenosine 5-triphosphate + Aspartate + 43.3834 prot_G01564 -> Adenosine 5-diphosphate + Aspartyl-4-phosphate  (chloroplast)
   Genes: ATTanz_1_5G21050

48. O-acetyl-L-serine:thiosulfate 2-amino-2-carboxyethyltransferase, EC 2.5.1.144
   Thiosulfate + O-Acetyl-L-serine + 1.8657 prot_O22682 -> Acetate + H+, proton + S-Sulfo-L-cysteine  (chloroplast)
   Genes: At3g03630
   Note: Imported from aragem model, gpr from Uniprot

Subsystem: Cysteine and methionine metabolism